AGORA 1.03 Afipia birgiae 34632, a genome-scale metabolic model of Afipia birgiae 34632: subsystems with one or two reactions

- 1-Hydroxy-2-naphthoate + 2 H+ + NADH + O2 ⇌ 1,2-Naphthalenediol + CO2 + H2O + NAD+ in the cytosol. Salicylate hydroxylase (EC 1.14.13.1), encoded by g.25402.CDS.133 or g.25402.CDS.1724.
- H+ + NADH + O2 + Salicylic acid, o-Hydroxybenzoic acid ⇌ Catechol + CO2 + H2O + NAD+ in the cytosol. salicylate,NADH:oxygen oxidoreductase (1-hydroxylating, decarboxylating), encoded by g.25402.CDS.133 or g.25402.CDS.1724.
Subsystem: Polycyclic aromatic hydrocarbon degradation

- 2-Dehydro-3-deoxy-L-pentonate → 2,5-Dioxopentanoate + H2O in the cytosol. 2-Dehydro-3-deoxy-L-arabinonate hydro-lyase, encoded by g.25402.CDS.1964.
- D-Galactarate → 5-Dehydro-4-deoxy-D-glucarate + H2O in the cytosol. galactarate dehydratase (EC 4.2.1.42), encoded by g.25402.CDS.1109.
Subsystem: Ascorbate and aldarate metabolism

- hydroxymethylglutathione + NAD+ ⇌ S-formylglutathionate(1-) + H+ + NADH in the cytosol. formaldehyde dehydrogenase (EC 1.1.1, 1.1.1.284), encoded by g.25402.CDS.1234.
- S-(hydroxymethyl)glutathione(1-) + NADP+ ⇌ S-formylglutathionate(1-) + H+ + NADPH in the cytosol. S-(hydroxymethyl)glutathione:NADP+ oxidoreductase, encoded by g.25402.CDS.1234.
Subsystem: Methane metabolism

- dTTP + D-Glucose 1-phosphate + H+ → dTDP-glucose(2-) + Diphosphate in the cytosol. Glucose-1-Phosphate Thymidylyltransferase (EC 2.7.7.24), encoded by g.25402.CDS.1338.
- dTDP-glucose(2-) → dTDP-4-dehydro-6-deoxy-alpha-D-glucose(2-) + H2O in the cytosol. DTDPglucose 4, 6-Dehydratase (EC 4.2.1.46), encoded by g.25402.CDS.1109.
Subsystem: Nucleotide sugar metabolism

- ATP + L-glutamate(1-) + tRNA (Glu) → AMP + L-Glutamyl-tRNA(Glu) + Diphosphate in the cytosol. Glutamyl-tRNA synthetase (EC 6.1.1, 6.1.1.17, 6.1.1.24), encoded by g.25402.CDS.1584.
Subsystem: tRNA Charging

- GTP + H2O → 7,8-dihydroneopterin 3-triphosphate(4-) + Formate + H+ in the cytosol. GTP Cyclohydrolase I (EC 3.5.4.16), encoded by 1197906.5.peg.1291 or 1197906.5.peg.973.
- 4a-hydroxytetrahydrobiopterin → 6,7-dihydrobiopterin + H2O in the cytosol. Tetrahydrobiopterin-4A-Carbinolamine Dehydratase, encoded by g.25402.CDS.4144.
Subsystem: Tetrahydrobiopterin metabolism

- 2 H+ + Hydroxymethylglutaryl-CoA + 2 NADH → CoA + (R)-mevalonate + 2 NAD+ in the cytosol. Hydroxymethylglutaryl CoA reductase (ir), encoded by g.25402.CDS.2875.
- ATP + (R)-mevalonate → (R)-5-phosphonatomevalonate(3-) + ADP + H+ in the cytosol. Mevalonate Kinase (ATP) Cytosol, encoded by g.25402.CDS.3784.
Subsystem: Squalene and cholesterol synthesis

- H2O + Isochorismate → 2,3-Dihydro-2,3-dihydroxybenzoate + pyruvate in the cytosol. isochorismatase (EC 3.3.2.1), encoded by g.25402.CDS.776.
Subsystem: Biosynthesis of siderophore group nonribosomal peptides

- NAD+ + All-trans-Retinol ⇌ H+ + NADH + All-trans-Retinal in the cytosol. Retinol Dehydrogenase (All-Trans) (EC 1.1.1.1, 1.1.1.105), encoded by g.25402.CDS.3683 or g.25402.CDS.2992 or g.25402.CDS.483 or g.25402.CDS.2244 or g.25402.CDS.2826.
Subsystem: Vitamin A metabolism

- choloyl-CoA(4-) + H2O → Cholate + CoA + H+ in the cytosol. Palmitoyl Coenzyme A Hydrolase, encoded by g.25402.CDS.2747.
- NAD+ + 5beta-cholestane-3alpha,7alpha,26-triol ⇌ H+ + NADH + 3alpha,7alpha-dihydroxy-5beta-cholestan-26-al in the cytosol. Alcohol Dehydrogenase Bile Acid Biosynthesis, encoded by g.25402.CDS.2826 or g.25402.CDS.483 or g.25402.CDS.2244 or g.25402.CDS.2992 or g.25402.CDS.3683.
Subsystem: Bile acid synthesis

- H2O + Se-Adenosylselenohomocysteine → Adenosine + Selenohomocysteine in the cytosol. Se-Adenosylselenohomocysteine Hydrolase (EC 3.3.1.1), encoded by g.25402.CDS.776.
Subsystem: Selenoamino acid metabolism

- 2 H+ + 2 superoxide → Hydrogen peroxide + O2 in the cytosol. Superoxide Dismutase (EC 1.15.1.1), encoded by g.25402.CDS.4866 or (g.25402.CDS.4321 or g.25402.CDS.3071 or g.25402.CDS.3011) or g.25402.CDS.3011.
- 2 Hydrogen peroxide → 2 H2O + O2 in the cytosol. Hydrogen-Peroxide:Hydrogen-Peroxide Oxidoreductase Ec:1.11.1.6, encoded by g.25402.CDS.4422 or g.25402.CDS.4422.
Subsystem: ROS detoxification

- H2O + Sucrose → D-Fructose + D-glucose in the cytosol. sucrose hydrolyzing enzyme (EC 2.4.1.10, 2.4.1.4, 2.4.1.9), no gene assigned.
Subsystem: Plant polysaccharide degradation

- H2O + Peptide-L-methionine + Oxidized thioredoxin ⇌ Peptide-L-methionine (R)-S-oxide + Reduced thioredoxin in the cytosol. Peptide-methionine thioredoxin-disulfide S-oxidoreductase, encoded by g.25402.CDS.1413 or g.25402.CDS.818.
Subsystem: Others

- N-[(R)-pantothenoyl]-L-cysteinate + ATP ⇌ N-((R)-4-Phosphopantothenoyl)-L-cysteine + ADP + H+ in the cytosol. ATP:Pantothenate 4-Phosphotransferase (EC 2.7.1.33), encoded by g.25402.CDS.4091.
Subsystem: CoA catabolism